One subsystem of lane121s003965_shovill (franciscozorrilla/soil_auxo), a genome-scale metabolic model of an organism or community that the file does not name: 6 reactions and 8 genes.
The model file names no subsystems; reactions are grouped by the subsystem or pathway that their identifiers have in BiGG, VMH, KEGG or MetaCyc, so a group may be only a fragment of its pathway.

1. 2 Methylprop 2 enoyl CoA  2 Methylbut 2 enoyl CoA, EC 4.2.1.17
   Trans-2-Methylbut-2-enoyl-CoA + H2O → (S)-3-Hydroxy-2-methylbutyryl-CoA  (cytosol)
   Genes: contig00001_708 or contig00002_330

2. 3 hydroxyacyl CoA dehydrogenase  2 Methylacetoacetyl CoA, EC 1.1.1.178, 1.1.1.35
   (S)-3-Hydroxy-2-methylbutyryl-CoA + Nicotinamide adenine dinucleotide ⇌ 2-Methyl-3-acetoacetyl-CoA + H+ + Nicotinamide adenine dinucleotide - reduced  (cytosol)
   Genes: contig00013_72

3. 2-Methylacetyl-CoA thiolase, EC 2.3.1.16, 2.3.1.9
   2-Methyl-3-acetoacetyl-CoA + Coenzyme A → Acetyl-CoA + Propanoyl-CoA  (cytosol)
   Genes: contig00013_71

4. 2-oxoisovalerate dehydrogenase (acylating; 4-methyl-2-oxopentaoate), EC 1.2.1.25
   4-Methyl-2-oxopentanoate + Coenzyme A + Nicotinamide adenine dinucleotide ⇌ CO2 + Isovaleryl-CoA + Nicotinamide adenine dinucleotide - reduced  (cytosol)
   Genes: contig00003_458 and contig00003_459 and contig00003_460 and contig00003_461

5. 2-oxoisovalerate dehydrogenase (acylating; 3-methyl-2-oxobutanoate), EC 1.2.1.25
   3-Methyl-2-oxobutanoate + Coenzyme A + Nicotinamide adenine dinucleotide → CO2 + Isobutyryl-CoA + Nicotinamide adenine dinucleotide - reduced  (cytosol)
   Genes: contig00003_458 and contig00003_459 and contig00003_460 and contig00003_461

6. 2-oxoisovalerate dehydrogenase (acylating; 3-methyl-2-oxopentanoate), EC 1.2.1.25
   (S)-3-Methyl-2-oxopentanoate + Coenzyme A + Nicotinamide adenine dinucleotide → 2-Methylbutanoyl-CoA + CO2 + Nicotinamide adenine dinucleotide - reduced  (cytosol)
   Genes: contig00003_458 and contig00003_459 and contig00003_460 and contig00003_461

Subsystem: Valine, leucine and isoleucine degradation